# De Novo Triacylglycerol Biosynthesis TG(18:0/18:0/20:3(8Z,11Z,14Z)) (SMP0065808, PW066818)

Organism: Mus musculus
Category: Metabolic

## Description
A triglyceride (TG, triacylglycerol, TAG, or triacylglyceride) is an ester derived from glycerol and three fatty acids. Triglycerides are the main constituents of body fat in humans and other animals, as well as vegetable fat. They are also present in the blood to enable the bidirectional transference of adipose fat and blood glucose from the liver, and are a major component of human skin oils (Wikipedia). De novo biosynthesis of triglycerides is also known as the phosphatidic acid pathway, and it is mainly associated with the liver and adipose tissue. All membrane-localized enzymes are coloured dark green in the image. First, dihydroxyacetone phosphate (or glycerone phosphate) from glycolysis is used by the cytosolic enzyme glycerol-3-phosphate dehydrogenase [NAD(+)] to synthesize sn-glycerol 3-phosphate. Second, the mitochondrial outer membrane enzyme glycerol-3-phosphate acyltransferase esterifies an acyl-group to the sn-1 position of sn-glycerol 3-phosphate to form 1-acyl-sn-glycerol 3-phosphate (lysophosphatidic acid or LPA). The next three steps are localized to the endoplasmic reticulum membrane. The enzyme 1-acyl-sn-glycerol-3-phosphate acyltransferase converts LPA into phosphatidic acid (1,2-diacyl-sn-glycerol 3-phosphate) by esterifying an acyl-group to the sn-2 position of the glycerol backbone. Next, magnesium-dependent phosphatidate phosphatase catalyzes the conversion of phosphatidic acid into diacylglycerol. Last, the enzyme diacylglycerol O-acyltransferase synthesizes triacylglycerol from diacylglycerol and a fatty acyl-CoA.

## Steps
1. NADH + Dihydroxyacetone phosphate + Hydrogen Ion => NAD + Glycerol 3-phosphate; catalysed by Glycerol-3-phosphate dehydrogenase [NAD(+)], cytoplasmic (Gpd1)
2. Stearoyl-CoA + Glycerol 3-phosphate => Coenzyme A + LPA(18:0/0:0); catalysed by Glycerol-3-phosphate acyltransferase 1, mitochondrial (Gpam)
3. Transport: LPA(18:0/0:0) [Mitochondrial Outer Membrane] => LPA(18:0/0:0) [Endoplasmic Reticulum Membrane]
4. Stearoyl-CoA + LPA(18:0/0:0) => Coenzyme A + PA(18:0/18:0); catalysed by 1-acyl-sn-glycerol-3-phosphate acyltransferase beta (Agpat2)
5. Water + PA(18:0/18:0) => DG(18:0/18:0/0:0) + Phosphate; catalysed by Phosphatidate phosphatase LPIN1 (Lpin1)
6. Dihomo-gamma-Linolenoyl-CoA + DG(18:0/18:0/0:0) => Coenzyme A + TG(18:0/18:0/20:3(8Z,11Z,14Z)); catalysed by Diacylglycerol O-acyltransferase 1 (Dgat1)

## Linked pathways
Glycolysis via Dihydroxyacetone phosphate

## Proteins
Diacylglycerol O-acyltransferase 1 (Dgat1, Q9Z2A7); Glycerol-3-phosphate acyltransferase 1, mitochondrial (Gpam, Q61586); Phosphatidate phosphatase LPIN1 (Lpin1, Q91ZP3); 1-acyl-sn-glycerol-3-phosphate acyltransferase beta (Agpat2, Q8K3K7); Glycerol-3-phosphate dehydrogenase [NAD(+)], cytoplasmic (Gpd1, P13707)

## Metabolites
Coenzyme A; DG(18:0/18:0/0:0); Dihomo-gamma-Linolenoyl-CoA; Dihydroxyacetone phosphate; Glycerol 3-phosphate; Hydrogen Ion; LPA(18:0/0:0); NAD; NADH; PA(18:0/18:0); Phosphate; Stearoyl-CoA; TG(18:0/18:0/20:3(8Z,11Z,14Z)); Water